Purine metabolism - Aquimarina sp. AD1
KEGG pathway aqa00230
Organism: Aquimarina sp. AD1 (Prokaryotes > Bacteria > Bacteroidota > Aquimarina)
Derived from the reference map by orthology, which does not show that the pathway is active here.
Class: Metabolism > Nucleotide metabolism

De novo purine biosynthesis, PRPP + glutamine => IMP (module M00048, complete in this genome):
1. 5-Phospho-alpha-D-ribose 1-diphosphate + L-Glutamine => 5-Phosphoribosylamine. 5-Phosphoribosylamine + Diphosphate + L-Glutamate <=> L-Glutamine + 5-Phospho-alpha-D-ribose 1-diphosphate + H2O (R01072, EC 2.4.2.14). Catalysed by amidophosphoribosyltransferase: D1815_16225.
2. 5-Phosphoribosylamine => 5'-Phosphoribosylglycinamide. ATP + 5-Phosphoribosylamine + Glycine <=> ADP + Orthophosphate + 5'-Phosphoribosylglycinamide (R04144, EC 6.3.4.13). Catalysed by phosphoribosylamine---glycine ligase: D1815_16995.
3. 5'-Phosphoribosylglycinamide => 5'-Phosphoribosyl-N-formylglycinamide. 10-Formyltetrahydrofolate + 5'-Phosphoribosylglycinamide <=> Tetrahydrofolate + 5'-Phosphoribosyl-N-formylglycinamide (R04325, EC 2.1.2.2). Catalysed by phosphoribosylglycinamide formyltransferase 1: D1815_16250.
4. 5'-Phosphoribosyl-N-formylglycinamide => 2-(Formamido)-N1-(5'-phosphoribosyl)acetamidine. ATP + 5'-Phosphoribosyl-N-formylglycinamide + L-Glutamine + H2O <=> ADP + Orthophosphate + 2-(Formamido)-N1-(5'-phosphoribosyl)acetamidine + L-Glutamate (R04463, EC 6.3.5.3). Catalysed by phosphoribosylformylglycinamidine synthase: D1815_00755.
5. 2-(Formamido)-N1-(5'-phosphoribosyl)acetamidine => Aminoimidazole ribotide. ATP + 2-(Formamido)-N1-(5'-phosphoribosyl)acetamidine <=> ADP + Orthophosphate + Aminoimidazole ribotide (R04208, EC 6.3.3.1). Catalysed by phosphoribosylformylglycinamidine cyclo-ligase: D1815_11330.
6. Aminoimidazole ribotide => 5-Carboxyamino-1-(5-phospho-D-ribosyl)imidazole. ATP + Aminoimidazole ribotide + HCO3- <=> ADP + Orthophosphate + 5-Carboxyamino-1-(5-phospho-D-ribosyl)imidazole (R07404, EC 6.3.4.18). Catalysed by 5-(carboxyamino)imidazole ribonucleotide synthase: D1815_12075.
7. 5-Carboxyamino-1-(5-phospho-D-ribosyl)imidazole <=> 1-(5-Phospho-D-ribosyl)-5-amino-4-imidazolecarboxylate (R07405, EC 5.4.99.18). Catalysed by 5-(carboxyamino)imidazole ribonucleotide mutase: purE (D1815_12080).
8. 1-(5-Phospho-D-ribosyl)-5-amino-4-imidazolecarboxylate <=> 1-(5'-Phosphoribosyl)-5-amino-4-(N-succinocarboxamide)-imidazole. ATP + 1-(5-Phospho-D-ribosyl)-5-amino-4-imidazolecarboxylate + L-Aspartate <=> ADP + Orthophosphate + 1-(5'-Phosphoribosyl)-5-amino-4-(N-succinocarboxamide)-imidazole (R04591, EC 6.3.2.6). Catalysed by phosphoribosylaminoimidazole-succinocarboxamide synthase: D1815_08430.
9. 1-(5'-Phosphoribosyl)-5-amino-4-(N-succinocarboxamide)-imidazole <=> 1-(5'-Phosphoribosyl)-5-amino-4-imidazolecarboxamide. 1-(5'-Phosphoribosyl)-5-amino-4-(N-succinocarboxamide)-imidazole <=> Fumarate + 1-(5'-Phosphoribosyl)-5-amino-4-imidazolecarboxamide (R04559, EC 4.3.2.2). Catalysed by adenylosuccinate lyase: D1815_08685.
10. 1-(5'-Phosphoribosyl)-5-amino-4-imidazolecarboxamide => 1-(5'-Phosphoribosyl)-5-formamido-4-imidazolecarboxamide. 10-Formyltetrahydrofolate + 1-(5'-Phosphoribosyl)-5-amino-4-imidazolecarboxamide <=> Tetrahydrofolate + 1-(5'-Phosphoribosyl)-5-formamido-4-imidazolecarboxamide (R04560, EC 2.1.2.3). Catalysed by phosphoribosylaminoimidazolecarboxamide formyltransferase / IMP cyclohydrolase: purH (D1815_19005).
11. 1-(5'-Phosphoribosyl)-5-formamido-4-imidazolecarboxamide <=> IMP. IMP + H2O <=> 1-(5'-Phosphoribosyl)-5-formamido-4-imidazolecarboxamide (R01127, EC 3.5.4.10). Catalysed by phosphoribosylaminoimidazolecarboxamide formyltransferase / IMP cyclohydrolase: purH.

Guanine ribonucleotide biosynthesis, IMP => GDP,GTP (module M00050, complete in this genome):
1. IMP => Xanthosine 5'-phosphate. IMP + NAD+ + H2O <=> Xanthosine 5'-phosphate + NADH + H+ (R01130, EC 1.1.1.205). Catalysed by IMP dehydrogenase: D1815_09915.
2. Xanthosine 5'-phosphate => GMP. ATP + Xanthosine 5'-phosphate + Ammonia <=> AMP + Diphosphate + GMP (R01230, EC 6.3.5.2). Catalysed by GMP synthase (glutamine-hydrolysing): D1815_10045. Alternatively: ATP + Xanthosine 5'-phosphate + L-Glutamine + H2O <=> AMP + Diphosphate + GMP + L-Glutamate (R01231, EC 6.3.5.2). Catalysed by GMP synthase (glutamine-hydrolysing): D1815_10045.
3. GMP <=> GDP. ATP + GMP <=> ADP + GDP (R00332, EC 2.7.4.8). Catalysed by guanylate kinase: D1815_17300.
4. GDP <=> GTP. ATP + GDP <=> ADP + GTP (R00330, EC 2.7.4.6). Catalysed by nucleoside-diphosphate kinase: D1815_09585.

Adenine ribonucleotide biosynthesis, IMP => ADP,ATP (module M00049, complete in this genome):
1. IMP => N6-(1,2-Dicarboxyethyl)-AMP. GTP + IMP + L-Aspartate <=> GDP + Orthophosphate + N6-(1,2-Dicarboxyethyl)-AMP (R01135, EC 6.3.4.4). Catalysed by adenylosuccinate synthase: D1815_02755.
2. N6-(1,2-Dicarboxyethyl)-AMP => AMP. N6-(1,2-Dicarboxyethyl)-AMP <=> Fumarate + AMP (R01083, EC 4.3.2.2). Catalysed by adenylosuccinate lyase: D1815_08685.
3. AMP <=> ADP. ATP + AMP <=> 2 ADP (R00127, EC 2.7.4.3). Catalysed by adenylate kinase: D1815_02170, D1815_12070.
4. ADP <=> ATP. ATP + NDP <=> ADP + Nucleoside triphosphate (R00331, EC 2.7.4.6). Catalysed by nucleoside-diphosphate kinase: D1815_09585.

Deoxyribonucleotide biosynthesis, ADP/GDP/CDP/UDP => dATP/dGTP/dCTP/dUTP (module M00053, complete in this genome):
1. ADP => dADP. dADP + Thioredoxin disulfide + H2O <=> Thioredoxin + ADP (R02017, EC 1.17.4.1). Catalysed by ribonucleoside-diphosphate reductase alpha chain: D1815_18730; ribonucleoside-diphosphate reductase beta chain: D1815_18725.
2. dADP <=> dATP. ATP + dADP <=> ADP + dATP (R01137, EC 2.7.4.6). Catalysed by nucleoside-diphosphate kinase: D1815_09585.
3. New starting compound: GDP => dGDP. dGDP + Thioredoxin disulfide + H2O <=> GDP + Thioredoxin (R02019, EC 1.17.4.1). Catalysed by ribonucleoside-diphosphate reductase alpha chain: D1815_18730; ribonucleoside-diphosphate reductase beta chain: D1815_18725.
4. dGDP <=> dGTP. ATP + dGDP <=> ADP + dGTP (R01857, EC 2.7.4.6). Catalysed by nucleoside-diphosphate kinase: D1815_09585.
5. New starting compound: CDP => dCDP. dCDP + Thioredoxin disulfide + H2O <=> Thioredoxin + CDP (R02024, EC 1.17.4.1). Catalysed by ribonucleoside-diphosphate reductase alpha chain: D1815_18730; ribonucleoside-diphosphate reductase beta chain: D1815_18725.
6. dCDP => dCTP. ATP + dCDP <=> ADP + dCTP (R02326, EC 2.7.4.6). Catalysed by nucleoside-diphosphate kinase: D1815_09585.
7. New starting compound: UDP => dUDP. dUDP + Thioredoxin disulfide + H2O <=> Thioredoxin + UDP (R02018, EC 1.17.4.1). Catalysed by ribonucleoside-diphosphate reductase alpha chain: D1815_18730; ribonucleoside-diphosphate reductase beta chain: D1815_18725.
8. dUDP => dUTP. ATP + dUDP <=> ADP + dUTP (R02331, EC 2.7.4.6). Catalysed by nucleoside-diphosphate kinase: D1815_09585.

Guanine ribonucleotide degradation, GMP => Urate (module M00959, partly present):
1. GMP => Guanosine. GMP + H2O <=> Guanosine + Orthophosphate (R01227, EC 3.1.3.5). Catalysed by 5'-nucleotidase: D1815_01740; 5'/3'-nucleotidase: surE (D1815_18945).
2. Guanosine <=> Guanine. Guanosine + Orthophosphate <=> Guanine + alpha-D-Ribose 1-phosphate (R02147, EC 2.4.2.1). Catalysed by purine-nucleoside phosphorylase: D1815_14325; purine-nucleoside phosphorylase: deoD (D1815_21520).
3. Guanine => Xanthine. Reaction R01676. No gene is listed for this step.
4. Xanthine => Urate. Reaction R02103 or R02107. No gene is listed for this step.

Further reactions:
IMP => Inosine. IMP + H2O <=> Inosine + Orthophosphate (R01126, EC 3.1.3.5). Catalysed by 5'-nucleotidase: D1815_01740; 5'/3'-nucleotidase: surE.
AMP => Adenosine. AMP + H2O <=> Adenosine + Orthophosphate (R00183, EC 3.1.3.5). Catalysed by 5'-nucleotidase: D1815_01740; 5'/3'-nucleotidase: surE.
Inosine <=> Hypoxanthine. Inosine + Orthophosphate <=> Hypoxanthine + alpha-D-Ribose 1-phosphate (R01863, EC 2.4.2.1). Catalysed by purine-nucleoside phosphorylase: D1815_14325; purine-nucleoside phosphorylase: deoD.
D-Ribose 5-phosphate => 5-Phospho-alpha-D-ribose 1-diphosphate. ATP + D-Ribose 5-phosphate <=> AMP + 5-Phospho-alpha-D-ribose 1-diphosphate (R01049, EC 2.7.6.1). Catalysed by ribose-phosphate pyrophosphokinase: D1815_09860, D1815_18515.
1-(5'-Phosphoribosyl)-5-amino-4-imidazolecarboxamide <=> 5-Amino-4-imidazolecarboxyamide. 1-(5'-Phosphoribosyl)-5-amino-4-imidazolecarboxamide + Diphosphate <=> 5-Amino-4-imidazolecarboxyamide + 5-Phospho-alpha-D-ribose 1-diphosphate (R04378, EC 2.4.2.7). Catalysed by adenine phosphoribosyltransferase: D1815_11400.
Adenine => Hypoxanthine. Adenine + H2O <=> Hypoxanthine + Ammonia (R01244, EC 3.5.4.2). Catalysed by adenine deaminase: D1815_23260.
Adenine <=> Deoxyadenosine. Deoxyadenosine + Orthophosphate <=> Adenine + 2-Deoxy-D-ribose 1-phosphate (R02557, EC 2.4.2.1). Catalysed by purine-nucleoside phosphorylase: D1815_14325; purine-nucleoside phosphorylase: deoD.
Deoxyadenosine => dAMP. ATP + Deoxyadenosine <=> ADP + dAMP (R02089, EC 2.7.1.76). Catalysed by deoxyadenosine/deoxycytidine kinase: D1815_20380.
dAMP <=> dADP. ATP + dAMP <=> ADP + dADP (R01547, EC 2.7.4.3). Catalysed by adenylate kinase: D1815_02170, D1815_12070.
dAMP <=> Deoxyadenosine. dAMP + H2O <=> Deoxyadenosine + Orthophosphate (R02088, EC 3.1.3.5). Catalysed by 5'-nucleotidase: D1815_01740; 5'/3'-nucleotidase: surE.
Deoxyinosine <=> Hypoxanthine. Deoxyinosine + Orthophosphate <=> Hypoxanthine + 2-Deoxy-D-ribose 1-phosphate (R02748, EC 2.4.2.1). Catalysed by purine-nucleoside phosphorylase: D1815_14325; purine-nucleoside phosphorylase: deoD.
AMP <=> Adenine. AMP + Diphosphate <=> Adenine + 5-Phospho-alpha-D-ribose 1-diphosphate (R00190, EC 2.4.2.7). Catalysed by adenine phosphoribosyltransferase: D1815_11400.
Adenosine <=> Adenine. Adenosine + Orthophosphate <=> Adenine + alpha-D-Ribose 1-phosphate (R01561, EC 2.4.2.1). Catalysed by purine-nucleoside phosphorylase: D1815_14325; purine-nucleoside phosphorylase: deoD.
Xanthosine 5'-phosphate => Xanthosine. Xanthosine 5'-phosphate + H2O <=> Xanthosine + Orthophosphate (R02719, EC 3.1.3.5). Catalysed by 5'-nucleotidase: D1815_01740; 5'/3'-nucleotidase: surE.
Xanthosine <=> Xanthine. Xanthosine + Orthophosphate <=> Xanthine + alpha-D-Ribose 1-phosphate (R02297, EC 2.4.2.1). Catalysed by purine-nucleoside phosphorylase: D1815_14325; purine-nucleoside phosphorylase: deoD.
ATP => 3',5'-Cyclic AMP. ATP <=> 3',5'-Cyclic AMP + Diphosphate (R00089, EC 4.6.1.1). Catalysed by adenylate cyclase: D1815_06265, D1815_06270.
3',5'-Cyclic AMP => AMP. 3',5'-Cyclic AMP + H2O <=> AMP (R00191, EC 3.1.4.53). Catalysed by 3',5'-cyclic-AMP phosphodiesterase: D1815_10270.
dGTP => dGMP. dGTP + H2O <=> dGMP + Diphosphate (R01855, EC 3.6.1.-). Catalysed by XTP/dITP diphosphohydrolase: D1815_07655.
dGMP <=> Deoxyguanosine. dGMP + H2O <=> Deoxyguanosine + Orthophosphate (R01968, EC 3.1.3.5). Catalysed by 5'-nucleotidase: D1815_01740; 5'/3'-nucleotidase: surE.
dGMP <=> dGDP. ATP + dGMP <=> ADP + dGDP (R02090, EC 2.7.4.8). Catalysed by guanylate kinase: D1815_17300.
N6-Succino-2-amino-2'-deoxyadenylate => dZMP. N6-Succino-2-amino-2'-deoxyadenylate <=> dZMP + Fumarate (R12851, EC 4.3.2.2). Catalysed by adenylosuccinate lyase: D1815_08685.
dZMP => dZDP. dZMP + ATP <=> dZDP + ADP (R12852, EC 2.7.4.8). Catalysed by guanylate kinase: D1815_17300.
dZDP => dZTP. dZDP + ATP <=> dZTP + ADP (R12853, EC 2.7.4.6). Catalysed by nucleoside-diphosphate kinase: D1815_09585.
Deoxyguanosine <=> Guanine. Deoxyguanosine + Orthophosphate <=> Guanine + 2-Deoxy-D-ribose 1-phosphate (R01969, EC 2.4.2.1). Catalysed by purine-nucleoside phosphorylase: D1815_14325; purine-nucleoside phosphorylase: deoD.
dGTP => Deoxyguanosine. dGTP + H2O <=> Deoxyguanosine + Triphosphate (R01856, EC 3.1.5.1). Catalysed by dGTPase: dgt (D1815_18735).
GTP => Guanosine 3'-diphosphate 5'-triphosphate. ATP + GTP <=> AMP + Guanosine 3'-diphosphate 5'-triphosphate (R00429, EC 2.7.6.5). Catalysed by GTP diphosphokinase / guanosine-3',5'-bis(diphosphate) 3'-diphosphatase: D1815_02765.
Guanosine 3'-diphosphate 5'-triphosphate <=> Guanosine 3',5'-bis(diphosphate). Guanosine 3'-diphosphate 5'-triphosphate + H2O <=> Guanosine 3',5'-bis(diphosphate) + Orthophosphate (R03409, EC 3.6.1.11, 3.6.1.40). Catalysed by exopolyphosphatase / guanosine-5'-triphosphate,3'-diphosphate pyrophosphatase: D1815_06630.
Guanosine 3',5'-bis(diphosphate) <=> GDP. Guanosine 3',5'-bis(diphosphate) + H2O <=> GDP + Diphosphate (R00336, EC 3.1.7.2). Catalysed by GTP diphosphokinase / guanosine-3',5'-bis(diphosphate) 3'-diphosphatase: D1815_02765.
GTP => 3',5'-Cyclic GMP. GTP <=> 3',5'-Cyclic GMP + Diphosphate (R00434, EC 4.6.1.1). Catalysed by adenylate cyclase: D1815_06265, D1815_06270.
IDP <=> ITP. ATP + IDP <=> ADP + ITP (R00722, EC 2.7.4.6). Catalysed by nucleoside-diphosphate kinase: D1815_09585.
ITP => IMP. ITP + H2O <=> IMP + Diphosphate (R00720, EC 3.6.1.66). Catalysed by XTP/dITP diphosphohydrolase: D1815_07655.
alpha-D-Ribose 1-phosphate <=> D-Ribose 5-phosphate (R01057, EC 5.4.2.2). Catalysed by phosphoglucomutase: D1815_00795.
XTP => Xanthosine 5'-phosphate. XTP + H2O <=> Xanthosine 5'-phosphate + Diphosphate (R02720, EC 3.6.1.66). Catalysed by XTP/dITP diphosphohydrolase: D1815_07655.
dIDP <=> dITP. ATP + dIDP <=> ADP + dITP (R03530, EC 2.7.4.6). Catalysed by nucleoside-diphosphate kinase: D1815_09585.
dITP => 2'-Deoxyinosine 5'-phosphate. dITP + H2O <=> 2'-Deoxyinosine 5'-phosphate + Diphosphate (R03531, EC 3.6.1.66). Catalysed by XTP/dITP diphosphohydrolase: D1815_07655.
3'-AMP => Adenosine. 3'-AMP + H2O <=> Adenosine + Orthophosphate (R01562, EC 3.1.3.6). Catalysed by 5'/3'-nucleotidase: surE.
Guanosine 3'-phosphate => Guanosine. Guanosine 3'-phosphate + H2O <=> Guanosine + Orthophosphate (R02148, EC 3.1.3.6). Catalysed by 5'/3'-nucleotidase: surE.
Sulfate => Adenylyl sulfate. ATP + Sulfate <=> Diphosphate + Adenylyl sulfate (R00529, EC 2.7.7.4). Catalysed by sulfate adenylyltransferase subunit 1: D1815_20595; sulfate adenylyltransferase subunit 2: cysD (D1815_20590).
Adenylyl sulfate => 3'-Phosphoadenylyl sulfate. ATP + Adenylyl sulfate <=> ADP + 3'-Phosphoadenylyl sulfate (R00509, EC 2.7.1.25). Catalysed by adenylylsulfate kinase: cysC (D1815_00920).

Modules complete in this genome:
De novo purine biosynthesis, PRPP + glutamine => IMP (M00048)
Adenine ribonucleotide biosynthesis, IMP => ADP,ATP (M00049)
Guanine ribonucleotide biosynthesis, IMP => GDP,GTP (M00050)
Deoxyribonucleotide biosynthesis, ADP/GDP/CDP/UDP => dATP/dGTP/dCTP/dUTP (M00053)
PRPP biosynthesis, ribose-5P => PRPP (M00005)
